CP053697 (sDiegoMart/coralme): genome-scale metabolic model of an organism or community that the file does not name
File CP053697.mat in the GitHub repository sDiegoMart/coralme.

The model has 1591 reactions, 1648 metabolites and 837 genes. Metabolites by compartment: cytosol 1087, periplasm 286, extracellular space 275.
The model file names no subsystems; reactions are grouped by the subsystem or pathway that their identifiers have in BiGG, VMH, KEGG or MetaCyc, so a group may be only a fragment of its pathway.

Subsystems (reactions, genes):
- Exchange and demand reactions: 243, 0
- Glycerophospholipid metabolism: 124, 18
- Cofactor and Prosthetic Group Biosynthesis: 122, 111
- Transport, Inner Membrane: 114, 87
- Transport, Outer Membrane Porin: 114, 4
- Cell Envelope Biosynthesis: 107, 37
- Reactions with no subsystem: 96, 79
- Nucleotide Salvage Pathway: 61, 35
- Transport: 42, 55
- Membrane Lipid Metabolism: 40, 26
- Inorganic Ion Transport and Metabolism: 37, 46
- Arginine and proline metabolism: 34, 38
- Alternate Carbon Metabolism: 27, 30
- Murein Recycling: 25, 16
- Transport, Outer Membrane: 21, 6
- Purine and Pyrimidine Biosynthesis: 21, 19
- PHAs Metabolism: 21, 1
- Tyrosine, Tryptophan, and Phenylalanine Metabolism: 19, 18
- Valine, leucine, and isoleucine metabolism: 18, 13
- Threonine and Lysine Metabolism: 15, 15
- Lipopolysaccharide Biosynthesis / Recycling: 14, 16
- Glycolysis / Gluconeogenesis: 14, 12
- Histidine metabolism: 12, 16
- Oxidative Phosphorylation: 12, 42
- Murein Biosynthesis: 12, 9
- Methionine Metabolism: 11, 12
- Lysine metabolism: 10, 7
- Cysteine Metabolism: 10, 16
- Nitrogen metabolism: 10, 12
- Pentose phosphate pathway: 10, 9
- Folate Metabolism: 9, 11
- Valine, leucine and isoleucine degradation: 9, 7
- Cofactor and Prosthetic Group Biosynthesis, Queuosine biosynthesis: 9, 3
- Alanine and Aspartate Metabolism: 8, 11
- Citric Acid Cycle: 7, 8
- Iron uptake and metabolism: 7, 6
- Anaplerotic Reactions: 7, 6
- tRNA charging: 7, 7
- Pyruvate metabolism: 6, 8
- Glycine and Serine Metabolism: 6, 5
- Glutamate metabolism: 6, 6
- Porphyrin and chlorophyll metabolism: 6, 6
- Aromatic Compound degradation: 3, 2
- Fatty acid activation: 3, 4
- TCA cycle: 3, 5
- Vitamins and Cofactor Biosynthesis: 3, 4
- Cofactor and Prosthetic Group Biosynthesis, Porphyrin and Chlorophyll Metabolism: 3, 3
- Ubiquinone and other terpenoid-quinone biosynthesis: 3, 2
- Cofactor and Prosthetic Group Biosynthesis, FeS clusters metabolism: 3, 4
- Tyrosine metabolism: 2, 1
- Sulfur metabolism: 2, 3
- Folate biosynthesis: 2, 2
- Riboflavin metabolism: 2, 2
- Glyoxylate Metabolism: 2, 2
- Methylglyoxal Metabolism: 2, 2
- Propanoate metabolism: 2, 3
- NAD Metabolism: 2, 3
- Biomass and maintenance functions: 2, 1
- Respiration: 2, 2
- Cofactor and Prosthetic Group Metabolism: 2, 6
- Cofactor biosynthesis: Vitamin B12: 2, 1
- Cysteine and methionine metabolism: 2, 1
- Aromatic Compounds Degradation, B Ketoadipate pathway: 1, 1
- IMP Biosynthesis: 1, 2
- beta-Alanine metabolism: 1, 1
- Glycine, serine and threonine metabolism: 1, 1
- Nucleotide Metabolism: 1, 1
- Pyrimidine metabolism: 1, 1
- Fatty Acid Degradation: 1, 4
- Central Metabolism: 1, 2
- Glutathione metabolism: 1, 3
- Butanoate metabolism: 1, 2
- Terpenoid backbone biosynthesis: 1, 1
- Fatty acid synthesis: 1, 4
- Fructose and mannose metabolism: 1, 1
- Amino Acid Metabolism: 1, 1
- Gluconeogenesis: 1, 1
- Vitamin B6 metabolism: 1, 1
- Pyridoxine Metabolism: 1, 1
- Nucleotides: 1, 2
- Glycine, serine, alanine, and threonine metabolism: 1, 1
- UREA CYCLE: 1, 8
- Transport, ABC system: 1, 5
- superoxide radicals degradation: 1, 1
- Sulfite metabolism: 1, 3
- Alginate biosynthesis: 1, 1
- Inositol Metabolism: 1, 1
- Vitamin B12 and protoheme metabolism: 1, 1
- ubiquinol-9 biosynthesis (prokaryotic): 1, 2
- 2-deoxy-D-glucose 6-phosphate degradation: 1, 2
- Selenocompound metabolism: 1, 1
- Energy Production and Conversion: 1, 1
- Transport, periplasmatic: 1, 0
- Nicotinate and nicotinamide metabolism: 1, 1
- Cell Envelope Biosynthesis, O antigen Biosynthesis: 1, 1
- Alternate Carbon and Nitrogen source, Nucleotide Metabolism: 1, 1
- Biotin metabolism: 1, 1
- Cell Envelope Biosynthesis, Lipid A Biosynthesis: 1, 2
- Aromatic Compounds Degradation, Homogentisate pathway: 1, 2
- Aromatic Acid Breakdown: 1, 0
- Amino sugar and nucleotide sugar metabolism: 1, 1
- Vitamins & Cofactor Biosynthesis: 1, 1
- Aromatic Compounds Degradation, Toluene Pathway: 1, 2

Biomass reaction Changed stoichiometry from original (RNA, Glycogen, Formula Wts), scaled: 70.4959 ATP + 0.188682 L-Glutamate + 66.0235 H2O + 0.000197197 Coenzyme A + 0.0440332 Phosphatidylethanolamine (dihexadecanoyl, n-C16:0) + 0.0186792 Phosphatidylethanolamine (dihexadec-9enoyl, n-C16:1) + 0.00190522 Phosphatidylethanolamine (dioctadecanoyl, n-C18:0) + 0.0627923 Phosphatidylethanolamine (dioctadec-11-enoyl, n-C18:1) + 0.011562 Phosphatidylglycerol (dihexadecanoyl, n-C16:0) + 0.00349713 Phosphatidylglycerol (dihexadec-9-enoyl, n-C16:1) + 0.000388243 Phosphatidylglycerol (dioctadecanoyl, n-C18:0) + 0.0106414 Phosphatidylglycerol (dioctadec-11-enoyl, n-C18:1) + 0.161058 GTP + 0.54511 L-Leucine + 0.23376 L-Aspartate + 0.511459 L-Alanine + 0.266984 L-Glutamine + 0.0442179 L-Cysteine + 0.243866 L-Serine + 0.185158 L-Threonine + 0.095543 L-Histidine + 0.000262925 Thiamine diphosphate + 0.161116 CTP + 0.0127329 DATP + 0.0250501 DGTP + 0.0760532 Putrescine + 0.367824 Glycine + 0.0904991 L-Methionine + 0.116304 L-Asparagine + 0.334718 L-Arginine + 0.22318 L-Proline + 0.12681 L-Lysine + 0.155476 L-Phenylalanine + 0.183382 L-Isoleucine + 0.0818728 UTP + 0.0250501 DCTP + 0.000262925 5,10-Methylenetetrahydrofolate + 0.0127329 DTTP + 0.0656049 L-Tryptophan + 0.300757 L-Valine + 0.111113 L-Tyrosine + 0.181524 Glycogen + 0.000262925 Ubiquinol-9 + 0.0629017 peptido_pa + 0.00125238 pe170cyc + 0.00278455 pe190cyc + 0.000729427 pg170cyc + 0.00145885 pg190cyc + 0.000494264 clpn170cyc + 0.000900876 clpn190cyc + 0.000262925 [2Fe-2S] iron-sulfur cluster + 0.0218083 Pseudomonas aeruginosa LPS core + KDO2-lipidA + 0.00723622 Cardiolipin (tetrahexadecanoyl, n-C16:0) + 0.00383481 Cardiolipin (tetrahexadec-9-enoyl, n-C16:1) + 0.000348176 Cardiolipin (tetraoctadecanoyl, n-C18:0) + 0.0109469 Cardiolipin (tetraoctadec-11-enoyl, n-C18:1) => 70.4139 ADP + 70.4139 Phosphate + 70.4139 H+ + 0.561556 Diphosphate

Biomass reaction Changed stoichiometry from original (RNA, Glycogen, Formula Wts), scaled: 70.4959 ATP + 0.188682 L-Glutamate + 66.0235 H2O + 0.000197197 Coenzyme A + 0.044065 Phosphatidylethanolamine (dihexadecanoyl, n-C16:0) + 0.0186926 Phosphatidylethanolamine (dihexadec-9enoyl, n-C16:1) + 0.0019066 Phosphatidylethanolamine (dioctadecanoyl, n-C18:0) + 0.0628377 Phosphatidylethanolamine (dioctadec-11-enoyl, n-C18:1) + 0.0115703 Phosphatidylglycerol (dihexadecanoyl, n-C16:0) + 0.00349966 Phosphatidylglycerol (dihexadec-9-enoyl, n-C16:1) + 0.000388524 Phosphatidylglycerol (dioctadecanoyl, n-C18:0) + 0.0106491 Phosphatidylglycerol (dioctadec-11-enoyl, n-C18:1) + 0.161058 GTP + 0.54511 L-Leucine + 0.23376 L-Aspartate + 0.511459 L-Alanine + 0.266984 L-Glutamine + 0.0442179 L-Cysteine + 0.243866 L-Serine + 0.185158 L-Threonine + 0.095543 L-Histidine + 0.161116 CTP + 0.0127329 DATP + 0.0250501 DGTP + 0.0760532 Putrescine + 0.367824 Glycine + 0.0904991 L-Methionine + 0.116304 L-Asparagine + 0.334718 L-Arginine + 0.22318 L-Proline + 0.12681 L-Lysine + 0.155476 L-Phenylalanine + 0.183382 L-Isoleucine + 0.0818728 UTP + 0.0250501 DCTP + 0.000262925 5,10-Methylenetetrahydrofolate + 0.0127329 DTTP + 0.0656049 L-Tryptophan + 0.300757 L-Valine + 0.111113 L-Tyrosine + 0.181524 Glycogen + 0.000262925 Ubiquinol-9 + 0.0629017 peptido_pa + 0.00125329 pe170cyc + 0.00278656 pe190cyc + 0.000729953 pg170cyc + 0.00145991 pg190cyc + 0.000494621 clpn170cyc + 0.000901526 clpn190cyc + 0.000262925 [2Fe-2S] iron-sulfur cluster + 0.0218083 Pseudomonas aeruginosa LPS core + KDO2-lipidA + 0.00724145 Cardiolipin (tetrahexadecanoyl, n-C16:0) + 0.00383758 Cardiolipin (tetrahexadec-9-enoyl, n-C16:1) + 0.000348428 Cardiolipin (tetraoctadecanoyl, n-C18:0) + 0.0109548 Cardiolipin (tetraoctadec-11-enoyl, n-C18:1) => 70.4139 ADP + 70.4139 Phosphate + 70.4139 H+ + 0.561556 Diphosphate